# Mycolic acid biosynthesis - Salmonella enterica subsp. enterica serovar Paratyphi C
KEGG pathway sei00074
Organism: Salmonella enterica subsp. enterica serovar Paratyphi C (Prokaryotes > Bacteria > Enterobacteria > Salmonella)
The steps and any description are KEGG's general ones. This genome's genes are matched to them by orthology.
Class: Metabolism > Lipid metabolism

Mycolic acids are alpha-alkyl, beta-hydroxy long-chain fatty acids, which are essential components of the cell walls of mycobacteria and related bacteria such as Nocardia and Rhodococcus. The structures of mycolic acids are composed of a meromycolic chain and an alpha-branch. Functional groups and carbon chain lengths vary depending on the genus, species and strain levels of bacteria. Corynebacteria also synthesize mycolic acids, called corynomycolic acids, which are shorter and less modified than mycobacterial mycolic acids. In mycobacteria, the biosynthetic pathway starts with de novo synthesis and elongation of fatty acids by FAS I and FAS II, respectively. FAS II products undergo further elongation, desaturation and modification to produce meromycolic acids, while carboxylation of very-long-chain acyl-CoA further elongated by FAS I yields carboxyacyl-CoA (alpha-branch). Mycolic beta-ketoester formed by condensation of the activated meromycolic chain and the carboxylated acyl chain, upon reduction, leads to the mature mycolate, TMM (trehalose monomycolate). Mycolyltransferase (Ag85) then catalyzes the transfer of a mycolate from TMM to the cell wall arabinogalactan and to other TMMs to form mAGP and TDM (trehalose dimycolate), respectively.

Reactions
* Malonyl-CoA + Acyl-carrier protein => Malonyl-[acyl-carrier protein]. Malonyl-CoA + Acyl-carrier protein <=> CoA + Malonyl-[acyl-carrier protein] (R01626, EC 2.3.1.39). Catalysed by [acyl-carrier-protein] S-malonyltransferase: fabD (SPC_2554).
* Apo-[acyl-carrier protein] => Acyl-carrier protein. CoA + Apo-[acyl-carrier protein] <=> Adenosine 3',5'-bisphosphate + Acyl-carrier protein (R01625, EC 2.7.8.7). Catalysed by holo-[acyl-carrier protein] synthase: acpS (SPC_1072); enterobactin synthetase component D / holo-[acyl-carrier protein] synthase: entD (SPC_0596).

Other genes on the map
* acpP (SPC_2552): acyl carrier protein [K02078]
* iacp (SPC_2923): acyl carrier protein [K02078]
